One subsystem of akk_GCF_018847015.1 (Zhangjyfree/fast-mic-manuscript), a genome-scale metabolic model of an organism or community that the file does not name: 8 reactions and 1 gene.

reaction | equation | compartment | EC | gene rule | PMID
Acetamide amidohydrolase | H2O + Acetamide → NH3 + Acetate | cytosol | 3.5.1.4 | NZ_CP072018_1_2072 | -
2-phenylacetamide amidohydrolase | H2O + H+ + 2-Phenylacetamide → NH3 + PACT | cytosol | 3.5.1.4 | NZ_CP072018_1_2072 | -
Indole-3-acetamide amidohydrolase | H2O + Indole-3-acetamide → NH3 + Indoleacetate | cytosol | 3.5.1.4 | NZ_CP072018_1_2072 | -
4-Guanidinobutanamide amidohydrolase | H2O + 4-Guanidinobutanamide → NH3 + 4-Guanidinobutanoate | cytosol | 3.5.1.4 | NZ_CP072018_1_2072 | -
AMID5 | H2O + Acrylamide → NH3 + Acrylate | cytosol | 3.5.1.4 | NZ_CP072018_1_2072 | -
Acylamide aminohydrolase | H2O + Benzamide → NH3 + Benzoate | cytosol | 3.5.1.4 | NZ_CP072018_1_2072 | -
Monocarboxylic acid amide amidohydrolase | H2O + Monocarboxylic acid amide → NH3 + Carboxylic acid | cytosol | 3.5.1.4 | NZ_CP072018_1_2072 | -
Nicotinamidase | H2O + Nicotinamide → NH3 + Niacin | cytosol | 3.5.1.4 | NZ_CP072018_1_2072 | -

Subsystem: indole-3-acetate biosynthesis IV (bacteria)